Glycerolipid metabolism in Clostridiales bacterium UBA4224 (metagenomic species pangenome msp_0450)
Subsystem of Gut microbiome atlas model msp_0450, a genome-scale metabolic model of Clostridiales bacterium UBA4224 (metagenomic species pangenome msp_0450). It holds 16 reactions.
The model file names no subsystems; reactions are grouped by the subsystem or pathway that their identifiers have in BiGG, VMH, KEGG or MetaCyc, so a group may be only a fragment of its pathway.

reaction | equation | compartment | EC | gene rule | PMID
Glycerol:NAD+ oxidoreductase | NADH + H+ + Glycerone -> NAD + Glycerol | cytosol | 1.1.1.6 | - | -
ATP:glycerol 3-phosphotransferase | ATP + Glycerol -> ADP + Glycerol-3-phosphate | cytosol | 2.7.1.30 | - | -
acyl-CoA:sn-glycerol-3-phosphate 1-O-acyltransferase | Glycerol-3-phosphate + Acyl-CoA -> CoA + 1-Acyl-sn-glycerol 3-phosphate | cytosol | 2.3.1.15 | - | -
1-acylglycerol-3-phosphate O-acyltransferase | 1-Acyl-sn-glycerol 3-phosphate + Acyl-CoA -> CoA + 1,2-diacyl-sn-glycerol 3-phosphate | cytosol | 2.3.1.51 | - | -
Glycerol:NAD+ oxidoreductase | NADH + H+ + D-Glyceraldehyde -> NAD + Glycerol | cytosol | 1.1.1.1, 1.1.1.2, 1.1.1.21, 1.1.1.72 | - | -
Glycerol:NADP+ oxidoreductase | NADPH + H+ + D-Glyceraldehyde -> NADP + Glycerol | cytosol | 1.1.1.1, 1.1.1.2, 1.1.1.21, 1.1.1.72 | - | -
D-Glyceraldehyde:NAD+ oxidoreductase | H2O + NAD + D-Glyceraldehyde -> NADH + 2 H+ + Glycerate | cytosol | 1.2.1.3 | - | -
propane-1,3-diol:NAD+ 1-oxidoreductase | NADH + H+ + 3-Hydroxypropanal -> NAD + 1,3-Propanediol | cytosol | 1.1.1.202 | - | -
Digalactosyl-diacylglycerol galactohydrolase | H2O + DGDG -> Galactose + MGDG | cytosol | 3.2.1.22 | - | -
Glycerol-ester acylhydrolase | H2O + Glyceride -> Carboxylic acid + H+ + Glycerol | cytosol | 3.1.1.23, 3.1.1.79 | - | -
ATP:1,2-diacylglycerol 3-phosphotransferase | ATP + 1,2-Diacyl-sn-glycerol -> ADP + 1,2-diacyl-sn-glycerol 3-phosphate | cytosol | 2.7.1.107 | - | -
1,2-Diacyl-sn-glycerol acylhydrolase | H2O + 1,2-Diacyl-sn-glycerol -> Carboxylic acid + H+ + Glyceride | cytosol | 3.1.1.3, 3.1.1.79 | - | -
UDPglucose:1,2-diacylglycerol 3-D-glucosyltransferase | UDP-glucose + 1,2-Diacyl-sn-glycerol <-> UDP + Glcbeta1->3acyl2Gro | cytosol | 2.4.1.157 | - | -
Diglucosyl diacylglycerol synthase | UDP-glucose + Glcbeta1->3acyl2Gro <-> UDP + Diglucosyl-diacylglycerol | cytosol | 2.4.1.- | - | -
Phosphatidylglycerol:membrane-derived-oligosaccharide-D-glucose | Phosphatidylglycerol + Diglucosyl-diacylglycerol <-> 1,2-Diacyl-sn-glycerol + Glycerophosphoglycoglycerolipid | cytosol | 2.7.8.20 | - | -
UDP-sulfoquinovose:diacylglycerol alpha-D-sulfoquinovosyltransferase | UDP-6-sulfoquinovose + 1,2-Diacyl-sn-glycerol <-> UDP + SQDG | cytosol | 2.4.1.- | - | -